PWY-8184 in an organism or community that the file does not name
Subsystem of B_fragilis_NCTC9343 (cumbof/muODE), a genome-scale metabolic model of an organism or community that the file does not name. It holds 3 reactions and 1 gene.

1. L-Leucine:2-oxoglutarate aminotransferase (rxn00806_c0), EC 2.6.1.42
   2-Oxoglutarate + L-Leucine <=> L-Glutamate + 4MOP  (cytosol)
   Genes: NC_003228_3_3707
   KEGG R01090; MetaNetX MNXR96229

2. L-Valine:2-oxoglutarate aminotransferase (rxn00903_c0), EC 2.6.1.42
   2-Oxoglutarate + L-Valine <=> L-Glutamate + 3-Methyl-2-oxobutanoate  (cytosol)
   Genes: NC_003228_3_3707
   KEGG R01214; MetaNetX MNXR96230

3. L-Isoleucine:2-oxoglutarate aminotransferase (rxn01575_c0), EC 2.6.1.42
   2-Oxoglutarate + L-Isoleucine <=> L-Glutamate + 3MOP  (cytosol)
   Genes: NC_003228_3_3707
   KEGG R02199; MetaNetX MNXR96228